One subsystem of AGORA2 Helicobacter pylori NQ4216, a genome-scale metabolic model of Helicobacter pylori NQ4216, version 2.01: 12 reactions and 16 genes.
Reactions are grouped by the subsystem they have in other AGORA2 strains.

reaction | equation | compartment | EC | gene rule | PMID
N2-(D-1-carboxylethyl)-L-lysine:NADP+ oxidoreductase (L-lysine-forming) | Water + Lysopine + Nicotinamide adenine dinucleotide phosphate <-> proton + L-lysine + Nicotinamide adenine dinucleotide phosphate - reduced + Pyruvate | cytoplasm | - | WP_000404556.1 or AYS48_RS06650 | -
lysine decarboxylase | proton + L-lysine -> 1,5-Diaminopentane + Carbon dioxide | cytoplasm | 4.1.1.18 | WP_001158586.1 or AYS48_RS03575 | -
4-hydroxy-tetrahydrodipicolinate synthase | L-Aspartate 4-semialdehyde + Pyruvate <-> 4-hydroxy-tetrahydrodipicolinate + Water + proton | cytoplasm | - | 992023.3.638.peg | -
4-hydroxy-tetrahydrodipicolinate reductase | 4-hydroxy-tetrahydrodipicolinate + proton + Nicotinamide adenine dinucleotide - reduced <-> Water + Nicotinamide adenine dinucleotide + 2,3,4,5-Tetrahydrodipicolinate | cytoplasm | - | 992023.3.831.peg | -
tetrahydrodipicolinate succinylase | Water + Succinyl-CoA + 2,3,4,5-Tetrahydrodipicolinate -> Coenzyme A + N-Succinyl-2-L-amino-6-oxoheptanedioate | cytoplasm | 2.3.1.117 | 992023.3.956.peg | -
succinyldiaminopimelate transaminase | 2-Oxoglutarate + N-Succinyl-LL-2,6-diaminoheptanedioate <-> L-glutamate + N-Succinyl-2-L-amino-6-oxoheptanedioate | cytoplasm | 2.6.1.17 | 992023.3.954_9.peg | -
N6-(L-1,3-Dicarboxypropyl)-L-lysine:NAD+ oxidoreductase | Water + Nicotinamide adenine dinucleotide + L-saccharopinate(1-) <-> L-allysine + L-glutamate + proton + Nicotinamide adenine dinucleotide - reduced | cytoplasm | - | WP_025446240.1 | -
N-acetyl-L,L-diaminopimelate deacetylase | Water + N6-Acetyl-LL-2,6-diaminoheptanedioate <-> LL-2,6-Diaminoheptanedioate + Acetate | cytoplasm | 3.5.1.47 | 992023.3.892_17.peg | -
diaminopimelate epimerase | LL-2,6-Diaminoheptanedioate <-> meso-2,6-Diaminoheptanedioate | cytoplasm | 5.1.1.7 | WP_000232440.1 or AYS48_RS04315 | -
diaminopimelate decarboxylase | meso-2,6-Diaminoheptanedioate + proton -> Carbon dioxide + L-lysine | cytoplasm | 4.1.1.20 | 992023.3.116_21.peg or 992023.3.634_21.peg | -
succinyl-diaminopimelate desuccinylase | Water + N-Succinyl-LL-2,6-diaminoheptanedioate -> LL-2,6-Diaminoheptanedioate + Succinate | cytoplasm | 3.5.1.18 | 992023.3.411.peg | -
rxn01421 | 2-oxoadipate(2-) + Nicotinamide adenine dinucleotide + Ammonium <-> 2-aminomuconate(2-) + Water + proton + Nicotinamide adenine dinucleotide - reduced | cytoplasm | - | WP_001169382.1 | -

Subsystem: Lysine metabolism